# Metabolic pathways - Gymnodinialimonas sp. 57CJ19 (part 6 of 8)
KEGG pathway gyj01100
Organism: Gymnodinialimonas sp. 57CJ19 (Prokaryotes > Bacteria > Alphaproteobacteria > Gymnodinialimonas)
Genes are placed on KEGG's reference pathway by orthology. The organism may not use every step.

Further reactions
Retinol <=> Retinal. Retinol + NAD+ <=> Retinal + NADH + H+ (R02124, EC 1.1.1.1). Catalysed by S-(hydroxymethyl)glutathione dehydrogenase / alcohol dehydrogenase: AADW23_05955, AADW23_17190.
CoA <=> Acyl-carrier protein. CoA + Apo-[acyl-carrier protein] <=> Adenosine 3',5'-bisphosphate + Acyl-carrier protein (R01625, EC 2.7.8.7). Catalysed by holo-[acyl-carrier protein] synthase: acpS (AADW23_05275).
Pantetheine 4'-phosphate <=> Dephospho-CoA. Dephospho-CoA + H2O <=> Pantetheine 4'-phosphate + AMP (R03036, EC 3.6.1.9). Catalysed by nucleoside triphosphate diphosphatase: mazG (AADW23_13525).
Acetoacetyl-CoA <=> Acetoacetate. Succinyl-CoA + Acetoacetate <=> Succinate + Acetoacetyl-CoA (R00410, EC 2.8.3.5). Catalysed by 3-oxoacid CoA-transferase subunit A: AADW23_00250; 3-oxoacid CoA-transferase subunit B: AADW23_00270.
Acetoacetyl-CoA <=> (S)-3-Hydroxybutanoyl-CoA. (S)-3-Hydroxybutanoyl-CoA + NADP+ <=> Acetoacetyl-CoA + NADPH + H+ (R01976, EC 1.1.1.157). Catalysed by 3-hydroxybutyryl-CoA dehydrogenase: AADW23_05375.
(S)-3-Hydroxybutanoyl-CoA <=> (R)-3-Hydroxybutanoyl-CoA (R03276, EC 5.1.2.3). Catalysed by 3-hydroxyacyl-CoA dehydrogenase / enoyl-CoA hydratase / 3-hydroxybutyryl-CoA epimerase: AADW23_09975.
(R)-3-Hydroxybutanoyl-CoA <=> Poly-beta-hydroxybutyrate. n (R)-3-Hydroxybutanoyl-CoA <=> Poly-beta-hydroxybutyrate + n CoA (R04254, EC 2.3.1.304). Catalysed by poly[(R)-3-hydroxyalkanoate] polymerase subunit PhaC: phaC (AADW23_18620).
Poly-beta-hydroxybutyrate <=> (R)-3-((R)-3-Hydroxybutanoyloxy)butanoate. Poly-beta-hydroxybutyrate + H2O <=> Poly[(R)-3-hydroxybutanoate]x + (R)-3-((R)-3-Hydroxybutanoyloxy)butanoate (R05118, EC 3.1.1.75). Catalysed by poly(3-hydroxybutyrate) depolymerase: phaZ (AADW23_18625).
Episterol <=> 5,7,24(28)-Ergostatrienol. Episterol + 2 Ferrocytochrome b5 + Oxygen + 2 H+ <=> 5,7,24(28)-Ergostatrienol + 2 Ferricytochrome b5 + 2 H2O (R07505). Catalysed by Delta7-sterol 5-desaturase: AADW23_12315.
3-Oxopropanoate <=> beta-Alanine. L-Alanine + 3-Oxopropanoate <=> Pyruvate + beta-Alanine (R00907, EC 2.6.1.18). Catalysed by beta-alanine--pyruvate transaminase: AADW23_15650, AADW23_16305.
Propanoyl-CoA <=> Propanoyl phosphate. Propanoyl-CoA + Orthophosphate <=> Propanoyl phosphate + CoA (R00921, EC 2.3.1.8). Catalysed by phosphate acetyltransferase: pta.
Methylmalonate <=> (R)-Methylmalonyl-CoA. Methylmalonate + CoA + ATP <=> (R)-Methylmalonyl-CoA + AMP + Diphosphate (R03383, EC 6.2.1.-). Catalysed by malonyl-CoA/methylmalonyl-CoA synthetase: AADW23_09810.
Propanoyl-CoA <=> 2-Methylacetoacetyl-CoA. Propanoyl-CoA + Acetyl-CoA <=> CoA + 2-Methylacetoacetyl-CoA (R00927, EC 2.3.1.16). Catalysed by acetyl-CoA acyltransferase: AADW23_16380, AADW23_16430.
Glyoxylate + L-Aspartate <=> Oxaloacetate + Glycine. Glycine + Oxaloacetate <=> Glyoxylate + L-Aspartate (R00373, EC 2.6.1.35). Catalysed by glycine---oxaloacetate transaminase: bhcA (AADW23_13090).
L-Glutamate <=> L-Glutamine. L-Glutamine + H2O <=> L-Glutamate + Ammonia (R00256, EC 3.5.1.2, 6.3.5.5). Catalysed by carbamoyl-phosphate synthase large subunit: carB; carbamoyl-phosphate synthase small subunit: carA; phosphoribosylformylglycinamidine synthase subunit PurQ / glutaminase: purQ.
L-Glutamate <=> D-Glutamate (R00260, EC 5.1.1.3). Catalysed by glutamate racemase: AADW23_13495.
2-Oxoglutarate <=> L-Glutamate. 2 L-Glutamate + NADP+ <=> L-Glutamine + 2-Oxoglutarate + NADPH + H+ (R00114, EC 1.4.1.13). Catalysed by glutamate synthase (NADPH) large chain: gltB; glutamate synthase (NADPH) small chain: AADW23_03820.
L-Glutamate <=> (S)-1-Pyrroline-5-carboxylate. (S)-1-Pyrroline-5-carboxylate + NAD+ + 2 H2O <=> L-Glutamate + NADH + H+ (R00707, EC 1.2.1.88). Catalysed by RHH-type transcriptional regulator, proline utilization regulon repressor / proline dehydrogenase / delta 1-pyrroline-5-carboxylate dehydrogenase: putA.
2-Oxoglutarate <=> L-Glutamate. L-Glutamate + NAD+ + H2O <=> 2-Oxoglutarate + Ammonia + NADH + H+ (R00243, EC 1.4.1.3). Catalysed by glutamate dehydrogenase (NAD(P)+): AADW23_08400.
Glyoxylate <=> Glycolate. Glycolate + NADP+ <=> Glyoxylate + NADPH + H+ (R00465, EC 1.1.1.79). Catalysed by glyoxylate/hydroxypyruvate reductase: AADW23_07690.
(4R)-4-Hydroxy-2-oxoglutarate <=> L-erythro-4-Hydroxyglutamate. L-erythro-4-Hydroxyglutamate + 2-Oxoglutarate <=> (4R)-4-Hydroxy-2-oxoglutarate + L-Glutamate (R05052, EC 2.6.1.1). Catalysed by aspartate aminotransferase: AADW23_15425.
L-erythro-4-Hydroxyglutamate <=> L-1-Pyrroline-3-hydroxy-5-carboxylate. L-1-Pyrroline-3-hydroxy-5-carboxylate + NAD+ + 2 H2O <=> L-erythro-4-Hydroxyglutamate + NADH + H+ (R04444, EC 1.2.1.88). Catalysed by RHH-type transcriptional regulator, proline utilization regulon repressor / proline dehydrogenase / delta 1-pyrroline-5-carboxylate dehydrogenase: putA.
L-erythro-4-Hydroxyglutamate <=> L-1-Pyrroline-3-hydroxy-5-carboxylate. L-1-Pyrroline-3-hydroxy-5-carboxylate + NADP+ + 2 H2O <=> L-erythro-4-Hydroxyglutamate + NADPH + H+ (R04445, EC 1.2.1.88). Catalysed by RHH-type transcriptional regulator, proline utilization regulon repressor / proline dehydrogenase / delta 1-pyrroline-5-carboxylate dehydrogenase: putA.
L-erythro-4-Hydroxyglutamate <=> L-4-Hydroxyglutamate semialdehyde. L-erythro-4-Hydroxyglutamate + NADH + H+ <=> L-4-Hydroxyglutamate semialdehyde + NAD+ + H2O (R05051, EC 1.2.1.88). Catalysed by RHH-type transcriptional regulator, proline utilization regulon repressor / proline dehydrogenase / delta 1-pyrroline-5-carboxylate dehydrogenase: putA.
(4R)-4-Hydroxy-2-oxoglutarate <=> L-erythro-4-Hydroxyglutamate. D-Aspartate + (4R)-4-Hydroxy-2-oxoglutarate <=> Oxaloacetate + L-erythro-4-Hydroxyglutamate (R05053, EC 2.6.1.21). Catalysed by D-alanine transaminase: AADW23_04440.
Glyoxylate <=> Glycolate. Glycolate + Acceptor <=> Glyoxylate + Reduced acceptor (R00476, EC 1.1.99.14). Catalysed by glycolate dehydrogenase FAD-linked subunit: AADW23_06200; glycolate dehydrogenase FAD-binding subunit: AADW23_06205; glycolate dehydrogenase iron-sulfur subunit: glcF.
L-Serine + Glyoxylate <=> Glycine + Hydroxypyruvate. L-Serine + Pyruvate <=> Hydroxypyruvate + L-Alanine (R00585, EC 2.6.1.51). Catalysed by alanine-glyoxylate transaminase / serine-glyoxylate transaminase / serine-pyruvate transaminase: AADW23_08250.
Glycine <=> L-2-Amino-3-oxobutanoic acid. Acetyl-CoA + Glycine <=> CoA + L-2-Amino-3-oxobutanoic acid (R00371, EC 2.3.1.29). Catalysed by glycine C-acetyltransferase: AADW23_12235.
Glycine <=> L-Threonine. L-Threonine <=> Glycine + Acetaldehyde (R00751, EC 4.1.2.48). Catalysed by threonine aldolase: ltaE (AADW23_16320).
L-Threonine <=> L-2-Amino-3-oxobutanoic acid. L-Threonine + NAD+ <=> L-2-Amino-3-oxobutanoic acid + NADH + H+ (R01465, EC 1.1.1.103). Catalysed by threonine 3-dehydrogenase: tdh (AADW23_12230).
Acetate <=> Acetyl adenylate. ATP + Acetate <=> Diphosphate + Acetyl adenylate (R00316, EC 6.2.1.1). Catalysed by acetyl-CoA synthetase: acs, AADW23_17380.
Acetyl adenylate <=> Acetyl-CoA. Acetyl adenylate + CoA <=> AMP + Acetyl-CoA (R00236, EC 6.2.1.1). Catalysed by acetyl-CoA synthetase: acs, AADW23_17380.
Acetaldehyde <=> Acetate. Acetaldehyde + NAD+ + H2O <=> Acetate + NADH + H+ (R00710, EC 1.2.1.3). Catalysed by aldehyde dehydrogenase (NAD+): AADW23_02510, AADW23_06500, AADW23_06555.
Acetaldehyde <=> Acetate. Acetaldehyde + NADP+ + H2O <=> Acetate + NADPH + H+ (R00711, EC 1.2.1.-). Catalysed by aldehyde dehydrogenase: adh (AADW23_17260).
alpha-D-Ribose 1-methylphosphonate 5-triphosphate <=> alpha-D-Ribose 1-methylphosphonate 5-phosphate. alpha-D-Ribose 1-methylphosphonate 5-triphosphate + H2O <=> alpha-D-Ribose 1-methylphosphonate 5-phosphate + Diphosphate (R10186, EC 3.6.1.63). Catalysed by alpha-D-ribose 1-methylphosphonate 5-triphosphate diphosphatase: AADW23_16330, AADW23_17695.
alpha-D-Ribose 1,2-cyclic phosphate 5-phosphate <=> D-Ribose 1,5-bisphosphate. alpha-D-Ribose 1,2-cyclic phosphate 5-phosphate + H2O <=> D-Ribose 1,5-bisphosphate (R10205, EC 3.1.4.55). Catalysed by phosphoribosyl 1,2-cyclic phosphate phosphodiesterase: AADW23_08705.
D-Ribose 1,5-bisphosphate <=> 5-Phospho-alpha-D-ribose 1-diphosphate. D-Ribose 1,5-bisphosphate + ATP <=> 5-Phospho-alpha-D-ribose 1-diphosphate + ADP (R06836, EC 2.7.4.23). Catalysed by ribose 1,5-bisphosphokinase: phnN (AADW23_16340).
(S)-Lactate <=> Lactoyl-CoA. Lactoyl-CoA + Propanoate <=> (S)-Lactate + Propanoyl-CoA (R01449, EC 2.8.3.1). Catalysed by propionate CoA-transferase: AADW23_02155.
Pyruvate <=> (R)-Lactate. (R)-Lactate + 2 Ferricytochrome c <=> Pyruvate + 2 Ferrocytochrome c + 2 H+ (R00197, EC 1.1.2.4). Catalysed by D-lactate dehydrogenase (cytochrome): AADW23_15120.
Pyruvate <=> Acetyl-CoA. Pyruvate + CoA + NAD+ <=> Acetyl-CoA + CO2 + NADH + H+ (R00209, EC 1.2.1.104). Catalysed by pyruvate dehydrogenase E1 component subunit alpha: pdhA (AADW23_11335); pyruvate dehydrogenase E1 component subunit beta: AADW23_11330; pyruvate dehydrogenase E1 component: aceE (AADW23_13060); dihydrolipoyl dehydrogenase: lpdA; pyruvate dehydrogenase E2 component (dihydrolipoyllysine-residue acetyltransferase): AADW23_11320, aceF (AADW23_13065).
Pyruvate <=> L-Cysteine. L-Cysteine + H2O <=> Hydrogen sulfide + Pyruvate + Ammonia (R00782, EC 4.4.1.13, 4.4.1.28). Catalysed by cysteine-S-conjugate beta-lyase: AADW23_05005; L-cysteine desulfidase: AADW23_09180.
L-Cystine <=> Thiocysteine. L-Cystine + H2O <=> Pyruvate + Ammonia + Thiocysteine (R02408, EC 4.4.1.13). Catalysed by cysteine-S-conjugate beta-lyase: AADW23_05005.
L-Cysteate <=> 3-Sulfopyruvate. L-Cysteate + 2-Oxoglutarate <=> 3-Sulfopyruvate + L-Glutamate (R02433, EC 2.6.1.1). Catalysed by aspartate aminotransferase: AADW23_15425.
Pyruvate <=> D-Alanine. D-Alanine + 2-Oxoglutarate <=> Pyruvate + D-Glutamate (R01148, EC 2.6.1.21). Catalysed by D-alanine transaminase: AADW23_04440.
D-Alanine <=> D-Alanyl-D-alanine. ATP + 2 D-Alanine <=> ADP + Orthophosphate + D-Alanyl-D-alanine (R01150, EC 6.3.2.4). Catalysed by D-alanine-D-alanine ligase: AADW23_15880.
Pyruvate <=> D-Alanine. D-Amino acid + Pyruvate <=> 2-Oxo acid + D-Alanine (R01344, EC 2.6.1.21). Catalysed by D-alanine transaminase: AADW23_04440.
Pyruvate <=> Mercaptopyruvate. Mercaptopyruvate + Thioredoxin <=> Hydrogen sulfide + Pyruvate + Thioredoxin disulfide (R03105, EC 2.8.1.2). Catalysed by thiosulfate/3-mercaptopyruvate sulfurtransferase: sseA (AADW23_03090).
3-Sulfinylpyruvate <=> 3-Sulfino-L-alanine. 3-Sulfino-L-alanine + 2-Oxoglutarate <=> 3-Sulfinylpyruvate + L-Glutamate (R02619, EC 2.6.1.1). Catalysed by aspartate aminotransferase: AADW23_15425.
L-Cysteine + [Enzyme]-cysteine <=> [Enzyme]-S-sulfanylcysteine. [Enzyme]-cysteine + L-Cysteine <=> [Enzyme]-S-sulfanylcysteine + L-Alanine (R07460, EC 2.8.1.7). Catalysed by cysteine desulfurase: AADW23_13620.
Sulfoacetaldehyde <=> Acetyl phosphate. Sulfoacetaldehyde + Orthophosphate <=> Acetyl phosphate + Sulfite (R05651, EC 2.3.3.15). Catalysed by sulfoacetaldehyde acetyltransferase: xsc (AADW23_16295).
Mercaptopyruvate <=> L-Cysteine. L-Cysteine + 2-Oxoglutarate <=> Mercaptopyruvate + Glutamate (R00896, EC 2.6.1.1). Catalysed by aspartate aminotransferase: AADW23_15425.
Phosphoenolpyruvate <=> Pyruvate. Nucleoside triphosphate + Pyruvate <=> NDP + Phosphoenolpyruvate (R02320, EC 2.7.1.40). Catalysed by pyruvate kinase: pyk.
Glycine + Glyoxylate <=> D-erythro-3-Hydroxyaspartate. D-erythro-3-Hydroxyaspartate <=> Glycine + Glyoxylate (R09718, EC 4.1.3.41). Catalysed by 3-hydroxy-D-aspartate aldolase: bhcC (AADW23_13080).
D-erythro-3-Hydroxyaspartate <=> Iminoaspartate. D-erythro-3-Hydroxyaspartate <=> Iminoaspartate + H2O (R13464, EC 4.2.1.184). Catalysed by (3S)-3-hydroxy-D-aspartate dehydratase: bhcB (AADW23_13085).
Glyoxylate <=> Glycolate. Glycolate + NAD+ <=> Glyoxylate + NADH + H+ (R00717, EC 1.1.1.26). Catalysed by glyoxylate reductase: AADW23_00930.
2-Oxoglutarate <=> Succinyl-CoA. 2-Oxoglutarate + CoA + NAD+ <=> Succinyl-CoA + CO2 + NADH + H+ (R08549, EC 1.2.1.105). Catalysed by 2-oxoglutarate dehydrogenase E1 component: AADW23_01230; dihydrolipoyl dehydrogenase: lpdA; 2-oxoglutarate dehydrogenase E2 component (dihydrolipoamide succinyltransferase): odhB.
D-Glutamate <=> D-Glutamine. D-Glutamine + H2O <=> D-Glutamate + Ammonia (R01579, EC 3.5.1.2). Catalysed by phosphoribosylformylglycinamidine synthase subunit PurQ / glutaminase: purQ.
5'-Methylthioadenosine <=> 5'-S-Methyl-5'-thioinosine. 5'-Methylthioadenosine + H2O <=> 5'-S-Methyl-5'-thioinosine + Ammonia (R09660, EC 3.5.4.31). Catalysed by 5-methylthioadenosine/S-adenosylhomocysteine deaminase: AADW23_17120.
Succinate semialdehyde <=> 2,4-Dihydroxyhept-2-enedioate. Succinate semialdehyde + Pyruvate <=> 2,4-Dihydroxyhept-2-enedioate (R01647, EC 4.1.2.52). Catalysed by 4-hydroxy-2-oxoheptanedioate aldolase: AADW23_06675, AADW23_12845.
2-Hydroxy-6-oxoocta-2,4,7-trienoate <=> 3-Vinylcatechol. 3-Vinylcatechol + Oxygen <=> 2-Hydroxy-6-oxoocta-2,4,7-trienoate (R05404, EC 1.13.11.2). Catalysed by catechol 2,3-dioxygenase: AADW23_01045.
2-Methylpropanoyl-CoA <=> 2-Methylprop-2-enoyl-CoA. 2-Methylpropanoyl-CoA + Acceptor <=> 2-Methylprop-2-enoyl-CoA + Reduced acceptor (R02661, EC 1.3.8.7). Catalysed by acyl-CoA dehydrogenase: AADW23_01520, AADW23_06635.
2-Methylprop-2-enoyl-CoA <=> (S)-3-Hydroxyisobutyryl-CoA. 2-Methylprop-2-enoyl-CoA + H2O <=> (S)-3-Hydroxyisobutyryl-CoA (R04224, EC 4.2.1.17). Catalysed by 3-hydroxyacyl-CoA dehydrogenase / enoyl-CoA hydratase / 3-hydroxybutyryl-CoA epimerase: AADW23_09975.
(S)-3-Hydroxyisobutyrate <=> (S)-Methylmalonate semialdehyde. (S)-3-Hydroxyisobutyrate + NAD+ <=> (S)-Methylmalonate semialdehyde + NADH + H+ (R05066, EC 1.1.1.31). Catalysed by 3-hydroxyisobutyrate dehydrogenase: AADW23_10875, mmsB (AADW23_15255).
(S)-Methylmalonate semialdehyde <=> Propanoyl-CoA. (S)-Methylmalonate semialdehyde + CoA + NAD+ <=> Propanoyl-CoA + CO2 + NADH + H+ (R00935, EC 1.2.1.27). Catalysed by malonate-semialdehyde dehydrogenase (acetylating) / methylmalonate-semialdehyde dehydrogenase: AADW23_15230.
(S)-Methylmalonate semialdehyde <=> Methylmalonate. (S)-Methylmalonate semialdehyde + NAD+ + H2O <=> Methylmalonate + NADH + H+ (R03869, EC 1.2.1.3). Catalysed by aldehyde dehydrogenase (NAD+): AADW23_02510, AADW23_06500, AADW23_06555.
(S)-Methylmalonate semialdehyde <=> L-3-Aminoisobutanoate. L-Alanine + (S)-Methylmalonate semialdehyde <=> Pyruvate + L-3-Aminoisobutanoate (R04187, EC 2.6.1.18). Catalysed by beta-alanine--pyruvate transaminase: AADW23_15650, AADW23_16305.
D-Phenylalanine <=> Phenylpyruvate. D-Phenylalanine + H2O + Quinone <=> Phenylpyruvate + Ammonia + Hydroquinone (R01374, EC 1.4.5.1). Catalysed by D-amino-acid dehydrogenase: AADW23_09170.
Phenylpyruvate <=> 2-Hydroxyphenylacetate. Phenylpyruvate + Oxygen <=> 2-Hydroxyphenylacetate + CO2 (R01372, EC 1.13.11.27). Catalysed by 4-hydroxyphenylpyruvate dioxygenase: hppD.
D-Phenylalanine <=> Phenylpyruvate. D-Phenylalanine + 2-Oxoglutarate <=> Phenylpyruvate + D-Glutamate (R01582, EC 2.6.1.21). Catalysed by D-alanine transaminase: AADW23_04440.
2-Phenylacetamide <=> Phenylacetic acid. 2-Phenylacetamide + H2O <=> Phenylacetic acid + Ammonia (R02540, EC 3.5.1.4). Catalysed by amidase: AADW23_14440.
3-Fumarylpyruvate <=> Fumarate + Pyruvate. 3-Fumarylpyruvate + H2O <=> Fumarate + Pyruvate (R01085, EC 3.7.1.20). Catalysed by fumarylpyruvate hydrolase: AADW23_10520.
L-Phenylalanine <=> 2-Phenylacetamide. L-Phenylalanine + Oxygen <=> 2-Phenylacetamide + CO2 (R00698, EC 1.11.1.21). Catalysed by catalase-peroxidase: katG (AADW23_10845).
L-Phenylalanine <=> Phenethylamine. L-Phenylalanine <=> Phenethylamine + CO2 (R00699, EC 4.1.1.28). Catalysed by aromatic-L-amino-acid/L-tryptophan decarboxylase: AADW23_08130.
4-Hydroxyphenylacetate <=> 3,4-Dihydroxyphenylacetate. 4-Hydroxyphenylacetate + Oxygen + NADH + H+ <=> 3,4-Dihydroxyphenylacetate + NAD+ + H2O (R02698, EC 1.14.14.9). Catalysed by 4-hydroxyphenylacetate 3-monooxygenase: AADW23_08810; 4-hydroxyphenylacetate 3-hydroxylase, reductase component: AADW23_12560.
Mandelonitrile <=> Prunasin. Prunasin + H2O <=> Mandelonitrile + D-Glucose (R02558, EC 3.2.1.21). Catalysed by beta-glucosidase: AADW23_15080.
Prunasin <=> Amygdalin. Prunasin + D-Glucose <=> Amygdalin + H2O (R02985, EC 3.2.1.21). Catalysed by beta-glucosidase: AADW23_15080.
Quercetin <=> Isoquercitrin. Isoquercitrin + H2O <=> Quercetin + beta-D-Glucose (R13065, EC 3.2.1.21). Catalysed by beta-glucosidase: AADW23_15080.
Ferulate <=> Feruloyl-CoA. Ferulate + CoA + ATP <=> Feruloyl-CoA + Products of ATP breakdown (R05744, EC 6.2.1.34). Catalysed by trans-feruloyl-CoA synthase: AADW23_06135.
4-Coumaryl alcohol <=> p-Hydroxyphenyl lignin (R04007, EC 1.11.1.21). Catalysed by catalase-peroxidase: katG.
Coniferyl alcohol <=> Guaiacyl lignin (R02596, EC 1.11.1.21). Catalysed by catalase-peroxidase: katG.
Sinapyl alcohol <=> Syringyl lignin (R03919, EC 1.11.1.21). Catalysed by catalase-peroxidase: katG.
Itaconate <=> Itaconyl-CoA. ATP + Itaconate + CoA <=> ADP + Orthophosphate + Itaconyl-CoA (R02404, EC 6.2.1.5). Catalysed by succinyl-CoA synthetase alpha subunit: sucD; succinyl-CoA synthetase beta subunit: sucC.
Glycerone phosphate <=> Methylglyoxal. Glycerone phosphate <=> Methylglyoxal + Orthophosphate (R01016, EC 4.2.3.3). Catalysed by methylglyoxal synthase: AADW23_12330.
2-Deoxy-5-keto-D-gluconic acid 6-phosphate <=> 2-Deoxy-5-keto-D-gluconic acid. 2-Deoxy-5-keto-D-gluconic acid + ATP <=> 2-Deoxy-5-keto-D-gluconic acid 6-phosphate + ADP (R05661, EC 2.7.1.92). Catalysed by 5-dehydro-2-deoxygluconokinase: iolC (AADW23_16940).
GTP <=> GMP. GTP + H2O <=> GMP + Diphosphate (R00426, EC 3.6.1.9). Catalysed by nucleoside triphosphate diphosphatase: mazG.
GTP <=> Guanosine 3'-diphosphate 5'-triphosphate. ATP + GTP <=> AMP + Guanosine 3'-diphosphate 5'-triphosphate (R00429, EC 2.7.6.5). Catalysed by GTP diphosphokinase / guanosine-3',5'-bis(diphosphate) 3'-diphosphatase: AADW23_05255.
Guanosine 3'-diphosphate 5'-triphosphate <=> Guanosine 3',5'-bis(diphosphate). Guanosine 3'-diphosphate 5'-triphosphate + H2O <=> Guanosine 3',5'-bis(diphosphate) + Orthophosphate (R03409, EC 3.6.1.11, 3.6.1.40). Catalysed by exopolyphosphatase / guanosine-5'-triphosphate,3'-diphosphate pyrophosphatase: AADW23_14915, AADW23_18810.
Guanosine 3',5'-bis(diphosphate) <=> GDP. Guanosine 3',5'-bis(diphosphate) + H2O <=> GDP + Diphosphate (R00336, EC 3.1.7.2). Catalysed by GTP diphosphokinase / guanosine-3',5'-bis(diphosphate) 3'-diphosphatase: AADW23_05255.
GDP <=> GTP. GTP + Pyruvate <=> GDP + Phosphoenolpyruvate (R00430, EC 2.7.1.40). Catalysed by pyruvate kinase: pyk.
GTP <=> 3',5'-Cyclic GMP. GTP <=> 3',5'-Cyclic GMP + Diphosphate (R00434, EC 4.6.1.1). Catalysed by adenylate cyclase: AADW23_11255.
Guanine <=> GMP. GMP + Diphosphate <=> Guanine + 5-Phospho-alpha-D-ribose 1-diphosphate (R01229, EC 2.4.2.22, 2.4.2.8). Catalysed by hypoxanthine phosphoribosyltransferase: hpt (AADW23_13150); xanthine phosphoribosyltransferase: gpt (AADW23_14065).
Xanthine <=> Xanthosine 5'-phosphate. Xanthosine 5'-phosphate + Diphosphate <=> Xanthine + 5-Phospho-alpha-D-ribose 1-diphosphate (R02142, EC 2.4.2.22, 2.4.2.8). Catalysed by hypoxanthine phosphoribosyltransferase: hpt; xanthine phosphoribosyltransferase: gpt.
Xanthosine 5'-phosphate <=> Xanthosine. Xanthosine 5'-phosphate + H2O <=> Xanthosine + Orthophosphate (R02719, EC 3.1.3.5). Catalysed by 5'/3'-nucleotidase: surE; 5'-nucleotidase / UDP-sugar diphosphatase: AADW23_10055.
Xanthosine <=> Xanthine. Xanthosine + Orthophosphate <=> Xanthine + alpha-D-Ribose 1-phosphate (R02297, EC 2.4.2.1). Catalysed by purine-nucleoside phosphorylase: deoD.
dGTP <=> dGMP. dGTP + H2O <=> dGMP + Diphosphate (R01855, EC 3.6.1.-). Catalysed by XTP/dITP diphosphohydrolase: rdgB (AADW23_03650).
dGTP <=> Deoxyguanosine. dGTP + H2O <=> Deoxyguanosine + Triphosphate (R01856, EC 3.1.5.1). Catalysed by dGTPase: AADW23_16660.
Deoxyguanosine <=> dGMP. dGMP + H2O <=> Deoxyguanosine + Orthophosphate (R01968, EC 3.1.3.5, 3.1.3.89). Catalysed by 5'/3'-nucleotidase: surE; 5'-nucleotidase: AADW23_02765; 5'-nucleotidase / UDP-sugar diphosphatase: AADW23_10055.
Deoxyguanosine <=> Guanine. Deoxyguanosine + Orthophosphate <=> Guanine + 2-Deoxy-D-ribose 1-phosphate (R01969, EC 2.4.2.1). Catalysed by purine-nucleoside phosphorylase: deoD.
Folinic acid <=> 5,10-Methenyltetrahydrofolate. ATP + Folinic acid + H+ <=> ADP + Orthophosphate + 5,10-Methenyltetrahydrofolate (R02301, EC 6.3.3.2). Catalysed by 5-formyltetrahydrofolate cyclo-ligase: AADW23_17155, AADW23_17850.
Tetrahydrofolate <=> 10-Formyltetrahydrofolate. L-Methionyl-tRNA + 10-Formyltetrahydrofolate <=> Tetrahydrofolate + N-Formylmethionyl-tRNA (R03940, EC 2.1.2.9). Catalysed by methionyl-tRNA formyltransferase: fmt (AADW23_05025).
Tetrahydrofolate <=> 5,10-Methenyltetrahydrofolate. 5'-Phosphoribosylglycinamide + 5,10-Methenyltetrahydrofolate + H2O <=> 5'-Phosphoribosyl-N-formylglycinamide + Tetrahydrofolate (R04326, EC 2.1.2.2). Catalysed by phosphoribosylglycinamide formyltransferase 1: purN.
L-Methionine <=> Methanethiol. O-Acetyl-L-homoserine + Methanethiol <=> L-Methionine + Acetate (R00651, EC 2.5.1.49). Catalysed by O-acetylhomoserine (thiol)-lyase: AADW23_15705.
Thiosulfate <=> Sulfite. Thiosulfate + Cyanide ion <=> Sulfite + Thiocyanate (R01931, EC 2.8.1.1). Catalysed by thiosulfate/3-mercaptopyruvate sulfurtransferase: sseA.
AMP <=> Adenine. AMP + H2O <=> Adenine + D-Ribose 5-phosphate (R00182, EC 3.2.2.4). Catalysed by AMP nucleosidase: AADW23_04325.
Adenosine <=> Adenine. Adenosine + Orthophosphate <=> Adenine + alpha-D-Ribose 1-phosphate (R01561, EC 2.4.2.1). Catalysed by purine-nucleoside phosphorylase: deoD; purine-nucleoside/S-methyl-5'-thioadenosine phosphorylase / adenosine deaminase: pgeF.
AMP <=> Adenine. AMP + Diphosphate <=> Adenine + 5-Phospho-alpha-D-ribose 1-diphosphate (R00190, EC 2.4.2.7). Catalysed by adenine phosphoribosyltransferase: AADW23_09380.
ATP <=> AMP. ATP + H2O <=> AMP + Diphosphate (R00087, EC 3.6.1.9). Catalysed by nucleoside triphosphate diphosphatase: mazG.
ATP <=> 3',5'-Cyclic AMP. ATP <=> 3',5'-Cyclic AMP + Diphosphate (R00089, EC 4.6.1.1). Catalysed by adenylate cyclase: AADW23_11255.
3',5'-Cyclic AMP <=> AMP. 3',5'-Cyclic AMP + H2O <=> AMP (R00191, EC 3.1.4.53). Catalysed by 3',5'-cyclic-AMP phosphodiesterase: AADW23_16025.
dATP <=> dADP. dATP + Pyruvate <=> dADP + Phosphoenolpyruvate (R01138, EC 2.7.1.40). Catalysed by pyruvate kinase: pyk.
dADP <=> dAMP. ATP + dAMP <=> ADP + dADP (R01547, EC 2.7.4.3). Catalysed by adenylate kinase: AADW23_05715.
dAMP <=> Deoxyadenosine. dAMP + H2O <=> Deoxyadenosine + Orthophosphate (R02088, EC 3.1.3.5, 3.1.3.89). Catalysed by 5'/3'-nucleotidase: surE; 5'-nucleotidase: AADW23_02765; 5'-nucleotidase / UDP-sugar diphosphatase: AADW23_10055.
Deoxyadenosine <=> Deoxyinosine. Deoxyadenosine + H2O <=> Deoxyinosine + Ammonia (R02556, EC 3.5.4.4). Catalysed by adenosine deaminase: AADW23_09945.
Deoxyadenosine <=> Adenine. Deoxyadenosine + Orthophosphate <=> Adenine + 2-Deoxy-D-ribose 1-phosphate (R02557, EC 2.4.2.1). Catalysed by purine-nucleoside phosphorylase: deoD.
Sulfite <=> Sulfate. Sulfite + Quinone + H2O <=> Sulfate + Hydroquinone (R11487, EC 1.8.5.6). Catalysed by sulfite dehydrogenase (quinone) subunit SoeA: AADW23_16845; sulfite dehydrogenase (quinone) subunit SoeB: AADW23_16850; sulfite dehydrogenase (quinone) subunit SoeC: AADW23_16855.
Methanethiol <=> Dimethyl sulfide. S-Adenosyl-L-methionine + Methanethiol <=> S-Adenosyl-L-homocysteine + Dimethyl sulfide (R11546, EC 2.1.1.334). Catalysed by methanethiol S-methyltransferase: mddA (AADW23_04485).
L-Methionine <=> L-Methionine S-oxide. L-Methionine + Thioredoxin disulfide + H2O <=> L-Methionine S-oxide + Thioredoxin (R02025, EC 1.8.4.14). Catalysed by L-methionine (R)-S-oxide reductase: AADW23_02645.
Cob(II)yrinate a,c diamide <=> Cob(I)yrinate a,c diamide. 2 Cob(II)yrinate a,c diamide + Reduced FMN <=> 2 Cob(I)yrinate a,c diamide + FMN + 2 H+ (R05218, EC 1.16.8.-). Catalysed by cob(II)yrinic acid a,c-diamide reductase: AADW23_13510.
Cob(I)yrinate a,c diamide <=> Adenosyl cobyrinate a,c diamide. Cob(I)yrinate a,c diamide + ATP <=> Adenosyl cobyrinate a,c diamide + Triphosphate (R05220, EC 2.5.1.17). Catalysed by cob(I)alamin adenosyltransferase: AADW23_05400; cob(I)alamin adenosyltransferase: cobO.
1-(5'-Phosphoribosyl)-5-amino-4-imidazolecarboxamide <=> 5-Amino-4-imidazolecarboxyamide. 1-(5'-Phosphoribosyl)-5-amino-4-imidazolecarboxamide + Diphosphate <=> 5-Amino-4-imidazolecarboxyamide + 5-Phospho-alpha-D-ribose 1-diphosphate (R04378, EC 2.4.2.7). Catalysed by adenine phosphoribosyltransferase: AADW23_09380.
Hypoxanthine <=> Adenine. Adenine + H2O <=> Hypoxanthine + Ammonia (R01244, EC 3.5.4.2). Catalysed by adenine deaminase: AADW23_04330, AADW23_17095.
Hypoxanthine <=> Deoxyinosine. Deoxyinosine + Orthophosphate <=> Hypoxanthine + 2-Deoxy-D-ribose 1-phosphate (R02748, EC 2.4.2.1). Catalysed by purine-nucleoside phosphorylase: deoD.
IMP <=> Hypoxanthine. IMP + Diphosphate <=> Hypoxanthine + 5-Phospho-alpha-D-ribose 1-diphosphate (R01132, EC 2.4.2.8). Catalysed by hypoxanthine phosphoribosyltransferase: hpt.
Dimethylallyl diphosphate <=> tRNA containing 6-isopentenyladenosine. Dimethylallyl diphosphate + tRNA adenine <=> Diphosphate + tRNA containing 6-isopentenyladenosine (R01122, EC 2.5.1.75). Catalysed by tRNA dimethylallyltransferase: miaA (AADW23_13990).
D-Fructose <=> D-Fructose 6-phosphate. ATP + D-Fructose <=> ADP + D-Fructose 6-phosphate (R00760, EC 2.7.1.4). Catalysed by fructokinase: AADW23_15510.
D-Fructose 1-phosphate <=> Glycerone phosphate. D-Fructose 1-phosphate <=> Glycerone phosphate + D-Glyceraldehyde (R02568, EC 4.1.2.13). Catalysed by fructose-bisphosphate aldolase, class I: AADW23_11345; fructose-bisphosphate aldolase, class II: AADW23_16950.
D-Mannose <=> D-Mannose 6-phosphate. Protein N(pi)-phospho-L-histidine + D-Mannose <=> Protein histidine + D-Mannose 6-phosphate (R02630, EC 2.7.1.191). Catalysed by mannose PTS system EIIA component: AADW23_05360.
beta-D-Glucose <=> beta-D-Glucose 6-phosphate. ATP + beta-D-Glucose <=> ADP + beta-D-Glucose 6-phosphate (R01600, EC 2.7.1.2). Catalysed by glucokinase: AADW23_15085.
CTP <=> CMP. CTP + H2O <=> CMP + Diphosphate (R00515, EC 3.6.1.9, 3.6.1.-). Catalysed by nucleoside triphosphate diphosphatase: mazG; nucleoside triphosphate pyrophosphatase: AADW23_03610, AADW23_10635.
CMP <=> Cytidine. CMP + H2O <=> Cytidine + Orthophosphate (R00511, EC 3.1.3.5). Catalysed by 5'/3'-nucleotidase: surE; 5'-nucleotidase / UDP-sugar diphosphatase: AADW23_10055.
Cytidine <=> Uridine. Cytidine + H2O <=> Uridine + Ammonia (R01878, EC 3.5.4.5). Catalysed by cytidine deaminase: AADW23_09930.
Uracil <=> Pseudouridine 5'-phosphate. Uracil + D-Ribose 5-phosphate <=> Pseudouridine 5'-phosphate + H2O (R01055, EC 4.2.1.70). Catalysed by pseudouridylate synthase: AADW23_13310.
CDP <=> CMP. ATP + CMP <=> ADP + CDP (R00512, EC 2.7.4.25). Catalysed by CMP/dCMP kinase: AADW23_06300.
dCTP <=> dUTP. dCTP + H2O <=> dUTP + Ammonia (R02325, EC 3.5.4.13). Catalysed by dCTP deaminase: AADW23_11600.
dUDP <=> dUMP. ATP + dUMP <=> ADP + dUDP (R02098, EC 2.7.4.9). Catalysed by dTMP kinase: tmk.
D-Lysine <=> 6-Amino-2-oxohexanoate. D-Lysine + 2-Oxo acid <=> 6-Amino-2-oxohexanoate + D-Amino acid (R02851, EC 2.6.1.21). Catalysed by D-alanine transaminase: AADW23_04440.
L-Serine <=> Dehydroalanine. L-Serine <=> Dehydroalanine + H2O (R00590, EC 4.3.1.17). Catalysed by L-serine dehydratase: AADW23_04225.
L-Serine <=> 5,10-Methylenetetrahydromethanopterin. L-Serine + 5,6,7,8-Tetrahydromethanopterin <=> 5,10-Methylenetetrahydromethanopterin + Glycine + H2O (R09099, EC 2.1.2.1). Catalysed by glycine hydroxymethyltransferase: glyA.
N-Acetyl-D-glucosamine <=> N-Acetyl-alpha-D-glucosamine 1-phosphate. N-Acetyl-D-glucosamine + ATP <=> N-Acetyl-alpha-D-glucosamine 1-phosphate + ADP (R08968, EC 2.7.1.162, 2.7.1.-). Catalysed by N-acetylmuramate 1-kinase: AADW23_02710.
Chitobiose <=> N-Acetyl-D-glucosamine. Chitobiose + H2O <=> 2 N-Acetyl-D-glucosamine (R00022, EC 3.2.1.52). Catalysed by beta-N-acetylhexosaminidase: AADW23_16635.
Uroporphyrinogen I <=> Coproporphyrinogen I. Uroporphyrinogen I <=> Coproporphyrinogen I + 4 CO2 (R04972, EC 4.1.1.37). Catalysed by uroporphyrinogen decarboxylase: hemE.
Heme <=> Heme O. Heme + H2O + trans,trans-Farnesyl diphosphate <=> Heme O + Diphosphate (R07411, EC 2.5.1.141). Catalysed by heme o synthase: cyoE (AADW23_09660).
Heme O <=> Heme A. Heme O + H2O + 2 Acceptor <=> Heme A + 2 Reduced acceptor (R07412, EC 1.17.99.9). Catalysed by heme a synthase: ctaA (AADW23_13835).
Hydroxyproline <=> L-1-Pyrroline-3-hydroxy-5-carboxylate. Hydroxyproline + NAD+ <=> L-1-Pyrroline-3-hydroxy-5-carboxylate + NADH + H+ (R03291, EC 1.5.1.2). Catalysed by pyrroline-5-carboxylate reductase: proC.
Hydroxyproline <=> L-1-Pyrroline-3-hydroxy-5-carboxylate. Hydroxyproline + NADP+ <=> L-1-Pyrroline-3-hydroxy-5-carboxylate + NADPH + H+ (R03293, EC 1.5.1.2). Catalysed by pyrroline-5-carboxylate reductase: proC.
alpha-D-Ribose 1-phosphate <=> D-Ribose 5-phosphate (R01057, EC 5.4.2.2, 5.4.2.7). Catalysed by phosphoglucomutase: AADW23_09820; phosphopentomutase: AADW23_09940.
UMP <=> UTP. UTP + H2O <=> UMP + Diphosphate (R00662, EC 3.6.1.9, 3.6.1.-). Catalysed by nucleoside triphosphate diphosphatase: mazG; nucleoside triphosphate pyrophosphatase: AADW23_03610, AADW23_10635.
UMP <=> Uridine. UMP + H2O <=> Uridine + Orthophosphate (R00963, EC 3.1.3.5). Catalysed by 5'/3'-nucleotidase: surE; 5'-nucleotidase / UDP-sugar diphosphatase: AADW23_10055.
UMP <=> Uracil. UMP + Diphosphate <=> Uracil + 5-Phospho-alpha-D-ribose 1-diphosphate (R00966, EC 2.4.2.9). Catalysed by uracil phosphoribosyltransferase: upp (AADW23_09950).
Thiamin diphosphate <=> Thiamin monophosphate. Thiamin diphosphate + H2O <=> Thiamin monophosphate + Orthophosphate (R00615, EC 3.6.1.-). Catalysed by ribosome biogenesis GTPase / thiamine phosphate phosphatase: rsgA.
Thiamin diphosphate <=> Thiamin triphosphate. Thiamin diphosphate + ADP <=> Thiamin triphosphate + AMP (R11319, EC 2.7.4.3). Catalysed by adenylate kinase: AADW23_05715.
